One subsystem of MS_reconstructed_model.sbml (mishakula-group/BioEMMA_article), a genome-scale metabolic model of an organism or community that the file does not name: 8 reactions and 7 genes.
The model file names no subsystems; reactions are grouped by the subsystem or pathway that their identifiers have in BiGG, VMH, KEGG or MetaCyc, so a group may be only a fragment of its pathway.

1. 5,6,7,8-Tetrahydrofolate:NADP+ oxidoreductase, EC 1.5.1.3
   NADP + Tetrahydrofolate <=> NADPH + H+ + Dihydrofolate  (cytosol)
   Genes: JOIDHODP_00387 or JOIDHODP_01540

2. Dihydrofolate:NADP+ oxidoreductase, EC 1.5.1.3
   NADP + Dihydrofolate <=> NADPH + H+ + Folate  (cytosol)
   Genes: JOIDHODP_00387 or JOIDHODP_01540

3. 5-methyltetrahydrofolate:NADP+ oxidoreductase, EC 1.5.1.20
   NADP + 5-Methyltetrahydrofolate <=> NADPH + H+ + 5-10-Methylenetetrahydrofolate  (cytosol)
   Genes: JOIDHODP_03186

4. 5,10-methylenetetrahydrofolate:NADP+ oxidoreductase, EC 1.5.1.5
   NADP + 5-10-Methylenetetrahydrofolate <=> NADPH + 5-10-Methenyltetrahydrofolate  (cytosol)
   Genes: JOIDHODP_03814

5. 5,10-Methenyltetrahydrofolate 5-hydrolase(decyclizing), EC 3.5.4.9
   H2O + 5-10-Methenyltetrahydrofolate <=> H+ + 10-Formyltetrahydrofolate  (cytosol)
   Genes: JOIDHODP_03814

6. S-Aminomethyldihydrolipoylprotein:(6S)-tetrahydrofolate aminomethyltransferase (ammonia-forming), EC 2.1.2.10
   H2O + 5-10-Methenyltetrahydrofolate <=> H+ + 5-Formyltetrahydrofolate  (cytosol)
   Genes: JOIDHODP_01153

7. 5-Formyltetrahydrofolate cyclo-ligase (ADP-forming), EC 6.3.3.2
   ATP + 5-Formyltetrahydrofolate => ADP + Phosphate + 5-10-Methenyltetrahydrofolate  (cytosol)
   Genes: JOIDHODP_02233

8. rxn03005, EC 2.1.2.2
   2 H+ + Tetrahydrofolate + N-Formyl-GAR <=> H2O + 5-10-Methenyltetrahydrofolate + GAR  (cytosol)
   Genes: JOIDHODP_01205

Subsystem: One carbon pool by folate